Reactions with no subsystem in an organism or community that the file does not name (part 168 of 174)
Subsystem of irreversible_cochliobolus_maize_leaf_community (niazchebuet/mazie_CH), a genome-scale metabolic model of an organism or community that the file does not name. It holds 3767 reactions and 3447 genes.

3596. Protein-tyrosine-phosphate phosphohydrolase (fwd) (R02585[n]_FWD)
   Protein Tyrosine Phosphate + H2O -> Protein Tyrosine + Orthophosphate  (nucleus)
   Genes: GRMZM2G070315 or GRMZM2G005350 or GRMZM2G070315 or GRMZM2G134389 or GRMZM2G070315 or GRMZM2G159047 or GRMZM2G070315 or GRMZM2G014813 or GRMZM2G070315 or GRMZM2G030463 or GRMZM2G070315 or GRMZM2G086418 or GRMZM2G070315 or GRMZM2G036455 or GRMZM2G070315 or GRMZM5G863550 or GRMZM2G070315 or GRMZM2G119079 or GRMZM2G070315 or GRMZM2G061684 or GRMZM2G070315 or GRMZM2G168087 or GRMZM2G070315 or umc21 or GRMZM2G070315 or GRMZM2G031435 or GRMZM2G070315 or GRMZM2G045404 or GRMZM2G070315 or GRMZM2G084086 or GRMZM2G070315 or GRMZM2G049185 or GRMZM2G070315 or GRMZM2G126765 or GRMZM2G070315 or GRMZM2G031094 or GRMZM2G070315 or GRMZM2G139892 or GRMZM2G070315 or GRMZM2G010775 or GRMZM2G070315 or AC203253.4_FGP001 or GRMZM2G070315 or GRMZM2G060027 or GRMZM2G070315 or GRMZM2G051288 or GRMZM2G070315 or GRMZM2G416491 or GRMZM2G070315 or GRMZM2G042897 or GRMZM2G070315 or GRMZM2G173035 or GRMZM2G070315 or GRMZM2G132468 or GRMZM2G070315 or GRMZM2G319357 or GRMZM2G070315 or AC194264.3_FGP006 or GRMZM2G070315 or GRMZM2G449163 or GRMZM2G070315 or GRMZM2G449177 or GRMZM2G070315 or GRMZM2G146819 or GRMZM2G070315 or GRMZM2G003640 or GRMZM2G005350 or GRMZM2G134389 or GRMZM2G005350 or GRMZM2G159047 or GRMZM2G005350 or GRMZM2G014813 or GRMZM2G005350 or GRMZM2G030463 or GRMZM2G005350 or GRMZM2G086418 or GRMZM2G005350 or GRMZM2G036455 or GRMZM2G005350 or GRMZM5G863550 or GRMZM2G005350 or GRMZM2G119079 or GRMZM2G005350 or GRMZM2G061684 or GRMZM2G005350 or GRMZM2G168087 or GRMZM2G005350 or umc21 or GRMZM2G005350 or GRMZM2G031435 or GRMZM2G005350 or GRMZM2G045404 or GRMZM2G005350 or GRMZM2G084086 or GRMZM2G005350 or GRMZM2G049185 or GRMZM2G005350 or GRMZM2G126765 or GRMZM2G005350 or GRMZM2G031094 or GRMZM2G005350 or GRMZM2G139892 or GRMZM2G005350 or GRMZM2G010775 or GRMZM2G005350 or AC203253.4_FGP001 or GRMZM2G005350 or GRMZM2G060027 or GRMZM2G005350 or GRMZM2G051288 or GRMZM2G005350 or GRMZM2G416491 or GRMZM2G005350 or GRMZM2G042897 or GRMZM2G005350 or GRMZM2G173035 or GRMZM2G005350 or GRMZM2G132468 or GRMZM2G005350 or GRMZM2G319357 or GRMZM2G005350 or AC194264.3_FGP006 or GRMZM2G005350 or GRMZM2G449163 or GRMZM2G005350 or GRMZM2G449177 or GRMZM2G005350 or GRMZM2G146819 or GRMZM2G005350 or GRMZM2G003640 or GRMZM2G134389 or GRMZM2G159047 or GRMZM2G134389 or GRMZM2G014813 or GRMZM2G134389 or GRMZM2G030463 or GRMZM2G134389 or GRMZM2G086418 or GRMZM2G134389 or GRMZM2G036455 or GRMZM2G134389 or GRMZM5G863550 or GRMZM2G134389 or GRMZM2G119079 or GRMZM2G134389 or GRMZM2G061684 or GRMZM2G134389 or GRMZM2G168087 or GRMZM2G134389 or umc21 or GRMZM2G134389 or GRMZM2G031435 or GRMZM2G134389 or GRMZM2G045404 or GRMZM2G134389 or GRMZM2G084086 or GRMZM2G134389 or GRMZM2G049185 or GRMZM2G134389 or GRMZM2G126765 or GRMZM2G134389 or GRMZM2G031094 or GRMZM2G134389 or GRMZM2G139892 or GRMZM2G134389 or GRMZM2G010775 or GRMZM2G134389 or AC203253.4_FGP001 or GRMZM2G134389 or GRMZM2G060027 or GRMZM2G134389 or GRMZM2G051288 or GRMZM2G134389 or GRMZM2G416491 or GRMZM2G134389 or GRMZM2G042897 or GRMZM2G134389 or GRMZM2G173035 or GRMZM2G134389 or GRMZM2G132468 or GRMZM2G134389 or GRMZM2G319357 or GRMZM2G134389 or AC194264.3_FGP006 or GRMZM2G134389 or GRMZM2G449163 or GRMZM2G134389 or GRMZM2G449177 or GRMZM2G134389 or GRMZM2G146819 or GRMZM2G134389 or GRMZM2G003640 or GRMZM2G159047 or GRMZM2G014813 or GRMZM2G159047 or GRMZM2G030463 or GRMZM2G159047 or GRMZM2G086418 or GRMZM2G159047 or GRMZM2G036455 or GRMZM2G159047 or GRMZM5G863550 or GRMZM2G159047 or GRMZM2G119079 or GRMZM2G159047 or GRMZM2G061684 or GRMZM2G159047 or GRMZM2G168087 or GRMZM2G159047 or umc21 or GRMZM2G159047 or GRMZM2G031435 or GRMZM2G159047 or GRMZM2G045404 or GRMZM2G159047 or GRMZM2G084086 or GRMZM2G159047 or GRMZM2G049185 or GRMZM2G159047 or GRMZM2G126765 or GRMZM2G159047 or GRMZM2G031094 or GRMZM2G159047 or GRMZM2G139892 or GRMZM2G159047 or GRMZM2G010775 or GRMZM2G159047 or AC203253.4_FGP001 or GRMZM2G159047 or GRMZM2G060027 or GRMZM2G159047 or GRMZM2G051288 or GRMZM2G159047 or GRMZM2G416491 or GRMZM2G159047 or GRMZM2G042897 or GRMZM2G159047 or GRMZM2G173035 or GRMZM2G159047 or GRMZM2G132468 or GRMZM2G159047 or GRMZM2G319357 or GRMZM2G159047 or AC194264.3_FGP006 or GRMZM2G159047 or GRMZM2G449163 or GRMZM2G159047 or GRMZM2G449177 or GRMZM2G159047 or GRMZM2G146819 or GRMZM2G159047 or GRMZM2G003640 or GRMZM2G014813 or GRMZM2G030463 or GRMZM2G014813 or GRMZM2G086418 or GRMZM2G014813 or GRMZM2G036455 or GRMZM2G014813 or GRMZM5G863550 or GRMZM2G014813 or GRMZM2G119079 or GRMZM2G014813 or GRMZM2G061684 or GRMZM2G014813 or GRMZM2G168087 or GRMZM2G014813 or umc21 or GRMZM2G014813 or GRMZM2G031435 or GRMZM2G014813 or GRMZM2G045404 or GRMZM2G014813 or GRMZM2G084086 or GRMZM2G014813 or GRMZM2G049185 or GRMZM2G014813 or GRMZM2G126765 or GRMZM2G014813 or GRMZM2G031094 or GRMZM2G014813 or GRMZM2G139892 or GRMZM2G014813 or GRMZM2G010775 or GRMZM2G014813 or AC203253.4_FGP001 or GRMZM2G014813 or GRMZM2G060027 or GRMZM2G014813 or GRMZM2G051288 or GRMZM2G014813 or GRMZM2G416491 or GRMZM2G014813 or GRMZM2G042897 or GRMZM2G014813 or GRMZM2G173035 or GRMZM2G014813 or GRMZM2G132468 or GRMZM2G014813 or GRMZM2G319357 or GRMZM2G014813 or AC194264.3_FGP006 or GRMZM2G014813 or GRMZM2G449163 or GRMZM2G014813 or GRMZM2G449177 or GRMZM2G014813 or GRMZM2G146819 or GRMZM2G014813 or GRMZM2G003640 or GRMZM2G030463 or GRMZM2G086418 or GRMZM2G030463 or GRMZM2G036455 or GRMZM2G030463 or GRMZM5G863550 or GRMZM2G030463 or GRMZM2G119079 or GRMZM2G030463 or GRMZM2G061684 or GRMZM2G030463 or GRMZM2G168087 or GRMZM2G030463 or umc21 or GRMZM2G030463 or GRMZM2G031435 or GRMZM2G030463 or GRMZM2G045404 or GRMZM2G030463 or GRMZM2G084086 or GRMZM2G030463 or GRMZM2G049185 or GRMZM2G030463 or GRMZM2G126765 or GRMZM2G030463 or GRMZM2G031094 or GRMZM2G030463 or GRMZM2G139892 or GRMZM2G030463 or GRMZM2G010775 or GRMZM2G030463 or AC203253.4_FGP001 or GRMZM2G030463 or GRMZM2G060027 or GRMZM2G030463 or GRMZM2G051288 or GRMZM2G030463 or GRMZM2G416491 or GRMZM2G030463 or GRMZM2G042897 or GRMZM2G030463 or GRMZM2G173035 or GRMZM2G030463 or GRMZM2G132468 or GRMZM2G030463 or GRMZM2G319357 or GRMZM2G030463 or AC194264.3_FGP006 or GRMZM2G030463 or GRMZM2G449163 or GRMZM2G030463 or GRMZM2G449177 or GRMZM2G030463 or GRMZM2G146819 or GRMZM2G030463 or GRMZM2G003640 or GRMZM2G086418 or GRMZM2G036455 or GRMZM2G086418 or GRMZM5G863550 or GRMZM2G086418 or GRMZM2G119079 or GRMZM2G086418 or GRMZM2G061684 or GRMZM2G086418 or GRMZM2G168087 or GRMZM2G086418 or umc21 or GRMZM2G086418 or GRMZM2G031435 or GRMZM2G086418 or GRMZM2G045404 or GRMZM2G086418 or GRMZM2G084086 or GRMZM2G086418 or GRMZM2G049185 or GRMZM2G086418 or GRMZM2G126765 or GRMZM2G086418 or GRMZM2G031094 or GRMZM2G086418 or GRMZM2G139892 or GRMZM2G086418 or GRMZM2G010775 or GRMZM2G086418 or AC203253.4_FGP001 or GRMZM2G086418 or GRMZM2G060027 or GRMZM2G086418 or GRMZM2G051288 or GRMZM2G086418 or GRMZM2G416491 or GRMZM2G086418 or GRMZM2G042897 or GRMZM2G086418 or GRMZM2G173035 or GRMZM2G086418 or GRMZM2G132468 or GRMZM2G086418 or GRMZM2G319357 or GRMZM2G086418 or AC194264.3_FGP006 or GRMZM2G086418 or GRMZM2G449163 or GRMZM2G086418 or GRMZM2G449177 or GRMZM2G086418 or GRMZM2G146819 or GRMZM2G086418 or GRMZM2G003640 or GRMZM2G036455 or GRMZM5G863550 or GRMZM2G036455 or GRMZM2G119079 or GRMZM2G036455 or GRMZM2G061684 or GRMZM2G036455 or GRMZM2G168087 or GRMZM2G036455 or umc21 or GRMZM2G036455 or GRMZM2G031435 or GRMZM2G036455 or GRMZM2G045404 or GRMZM2G036455 or GRMZM2G084086 or GRMZM2G036455 or GRMZM2G049185 or GRMZM2G036455 or GRMZM2G126765 or GRMZM2G036455 or GRMZM2G031094 or GRMZM2G036455 or GRMZM2G139892 or GRMZM2G036455 or GRMZM2G010775 or GRMZM2G036455 or AC203253.4_FGP001 or GRMZM2G036455 or GRMZM2G060027 or GRMZM2G036455 or GRMZM2G051288 or GRMZM2G036455 or GRMZM2G416491 or GRMZM2G036455 or GRMZM2G042897 or GRMZM2G036455 or GRMZM2G173035 or GRMZM2G036455 or GRMZM2G132468 or GRMZM2G036455 or GRMZM2G319357 or GRMZM2G036455 or AC194264.3_FGP006 or GRMZM2G036455 or GRMZM2G449163 or GRMZM2G036455 or GRMZM2G449177 or GRMZM2G036455 or GRMZM2G146819 or GRMZM2G036455 or GRMZM2G003640 or GRMZM5G863550 or GRMZM2G119079 or GRMZM5G863550 or GRMZM2G061684 or GRMZM5G863550 or GRMZM2G168087 or GRMZM5G863550 or umc21 or GRMZM5G863550 or GRMZM2G031435 or GRMZM5G863550 or GRMZM2G045404 or GRMZM5G863550 or GRMZM2G084086 or GRMZM5G863550 or GRMZM2G049185 or GRMZM5G863550 or GRMZM2G126765 or GRMZM5G863550 or GRMZM2G031094 or GRMZM5G863550 or GRMZM2G139892 or GRMZM5G863550 or GRMZM2G010775 or GRMZM5G863550 or AC203253.4_FGP001 or GRMZM5G863550 or GRMZM2G060027 or GRMZM5G863550 or GRMZM2G051288 or GRMZM5G863550 or GRMZM2G416491 or GRMZM5G863550 or GRMZM2G042897 or GRMZM5G863550 or GRMZM2G173035 or GRMZM5G863550 or GRMZM2G132468 or GRMZM5G863550 or GRMZM2G319357 or GRMZM5G863550 or AC194264.3_FGP006 or GRMZM5G863550 or GRMZM2G449163 or GRMZM5G863550 or GRMZM2G449177 or GRMZM5G863550 or GRMZM2G146819 or GRMZM5G863550 or GRMZM2G003640 or GRMZM2G119079 or GRMZM2G061684 or GRMZM2G119079 or GRMZM2G168087 or GRMZM2G119079 or umc21 or GRMZM2G119079 or GRMZM2G031435 or GRMZM2G119079 or GRMZM2G045404 or GRMZM2G119079 or GRMZM2G084086 or GRMZM2G119079 or GRMZM2G049185 or GRMZM2G119079 or GRMZM2G126765 or GRMZM2G119079 or GRMZM2G031094 or GRMZM2G119079 or GRMZM2G139892 or GRMZM2G119079 or GRMZM2G010775 or GRMZM2G119079 or AC203253.4_FGP001 or GRMZM2G119079 or GRMZM2G060027 or GRMZM2G119079 or GRMZM2G051288 or GRMZM2G119079 or GRMZM2G416491 or GRMZM2G119079 or GRMZM2G042897 or GRMZM2G119079 or GRMZM2G173035 or GRMZM2G119079 or GRMZM2G132468 or GRMZM2G119079 or GRMZM2G319357 or GRMZM2G119079 or AC194264.3_FGP006 or GRMZM2G119079 or GRMZM2G449163 or GRMZM2G119079 or GRMZM2G449177 or GRMZM2G119079 or GRMZM2G146819 or GRMZM2G119079 or GRMZM2G003640 or GRMZM2G061684 or GRMZM2G168087 or GRMZM2G061684 or umc21 or GRMZM2G061684 or GRMZM2G031435 or GRMZM2G061684 or GRMZM2G045404 or GRMZM2G061684 or GRMZM2G084086 or GRMZM2G061684 or GRMZM2G049185 or GRMZM2G061684 or GRMZM2G126765 or GRMZM2G061684 or GRMZM2G031094 or GRMZM2G061684 or GRMZM2G139892 or GRMZM2G061684 or GRMZM2G010775 or GRMZM2G061684 or AC203253.4_FGP001 or GRMZM2G061684 or GRMZM2G060027 or GRMZM2G061684 or GRMZM2G051288 or GRMZM2G061684 or GRMZM2G416491 or GRMZM2G061684 or GRMZM2G042897 or GRMZM2G061684 or GRMZM2G173035 or GRMZM2G061684 or GRMZM2G132468 or GRMZM2G061684 or GRMZM2G319357 or GRMZM2G061684 or AC194264.3_FGP006 or GRMZM2G061684 or GRMZM2G449163 or GRMZM2G061684 or GRMZM2G449177 or GRMZM2G061684 or GRMZM2G146819 or GRMZM2G061684 or GRMZM2G003640 or GRMZM2G168087 or umc21 or GRMZM2G168087 or GRMZM2G031435 or GRMZM2G168087 or GRMZM2G045404 or GRMZM2G168087 or GRMZM2G084086 or GRMZM2G168087 or GRMZM2G049185 or GRMZM2G168087 or GRMZM2G126765 or GRMZM2G168087 or GRMZM2G031094 or GRMZM2G168087 or GRMZM2G139892 or GRMZM2G168087 or GRMZM2G010775 or GRMZM2G168087 or AC203253.4_FGP001 or GRMZM2G168087 or GRMZM2G060027 or GRMZM2G168087 or GRMZM2G051288 or GRMZM2G168087 or GRMZM2G416491 or GRMZM2G168087 or GRMZM2G042897 or GRMZM2G168087 or GRMZM2G173035 or GRMZM2G168087 or GRMZM2G132468 or GRMZM2G168087 or GRMZM2G319357 or GRMZM2G168087 or AC194264.3_FGP006 or GRMZM2G168087 or GRMZM2G449163 or GRMZM2G168087 or GRMZM2G449177 or GRMZM2G168087 or GRMZM2G146819 or GRMZM2G168087 or GRMZM2G003640 or umc21 or GRMZM2G031435 or umc21 or GRMZM2G045404 or umc21 or GRMZM2G084086 or umc21 or GRMZM2G049185 or umc21 or GRMZM2G126765 or umc21 or GRMZM2G031094 or umc21 or GRMZM2G139892 or umc21 or GRMZM2G010775 or umc21 or AC203253.4_FGP001 or umc21 or GRMZM2G060027 or umc21 or GRMZM2G051288 or umc21 or GRMZM2G416491 or umc21 or GRMZM2G042897 or umc21 or GRMZM2G173035 or umc21 or GRMZM2G132468 or umc21 or GRMZM2G319357 or umc21 or AC194264.3_FGP006 or umc21 or GRMZM2G449163 or umc21 or GRMZM2G449177 or umc21 or GRMZM2G146819 or umc21 or GRMZM2G003640 or GRMZM2G031435 or GRMZM2G045404 or GRMZM2G031435 or GRMZM2G084086 or GRMZM2G031435 or GRMZM2G049185 or GRMZM2G031435 or GRMZM2G126765 or GRMZM2G031435 or GRMZM2G031094 or GRMZM2G031435 or GRMZM2G139892 or GRMZM2G031435 or GRMZM2G010775 or GRMZM2G031435 or AC203253.4_FGP001 or GRMZM2G031435 or GRMZM2G060027 or GRMZM2G031435 or GRMZM2G051288 or GRMZM2G031435 or GRMZM2G416491 or GRMZM2G031435 or GRMZM2G042897 or GRMZM2G031435 or GRMZM2G173035 or GRMZM2G031435 or GRMZM2G132468 or GRMZM2G031435 or GRMZM2G319357 or GRMZM2G031435 or AC194264.3_FGP006 or GRMZM2G031435 or GRMZM2G449163 or GRMZM2G031435 or GRMZM2G449177 or GRMZM2G031435 or GRMZM2G146819 or GRMZM2G031435 or GRMZM2G003640 or GRMZM2G045404 or GRMZM2G084086 or GRMZM2G045404 or GRMZM2G049185 or GRMZM2G045404 or GRMZM2G126765 or GRMZM2G045404 or GRMZM2G031094 or GRMZM2G045404 or GRMZM2G139892 or GRMZM2G045404 or GRMZM2G010775 or GRMZM2G045404 or AC203253.4_FGP001 or GRMZM2G045404 or GRMZM2G060027 or GRMZM2G045404 or GRMZM2G051288 or GRMZM2G045404 or GRMZM2G416491 or GRMZM2G045404 or GRMZM2G042897 or GRMZM2G045404 or GRMZM2G173035 or GRMZM2G045404 or GRMZM2G132468 or GRMZM2G045404 or GRMZM2G319357 or GRMZM2G045404 or AC194264.3_FGP006 or GRMZM2G045404 or GRMZM2G449163 or GRMZM2G045404 or GRMZM2G449177 or GRMZM2G045404 or GRMZM2G146819 or GRMZM2G045404 or GRMZM2G003640 or GRMZM2G084086 or GRMZM2G049185 or GRMZM2G084086 or GRMZM2G126765 or GRMZM2G084086 or GRMZM2G031094 or GRMZM2G084086 or GRMZM2G139892 or GRMZM2G084086 or GRMZM2G010775 or GRMZM2G084086 or AC203253.4_FGP001 or GRMZM2G084086 or GRMZM2G060027 or GRMZM2G084086 or GRMZM2G051288 or GRMZM2G084086 or GRMZM2G416491 or GRMZM2G084086 or GRMZM2G042897 or GRMZM2G084086 or GRMZM2G173035 or GRMZM2G084086 or GRMZM2G132468 or GRMZM2G084086 or GRMZM2G319357 or GRMZM2G084086 or AC194264.3_FGP006 or GRMZM2G084086 or GRMZM2G449163 or GRMZM2G084086 or GRMZM2G449177 or GRMZM2G084086 or GRMZM2G146819 or GRMZM2G084086 or GRMZM2G003640 or GRMZM2G049185 or GRMZM2G126765 or GRMZM2G049185 or GRMZM2G031094 or GRMZM2G049185 or GRMZM2G139892 or GRMZM2G049185 or GRMZM2G010775 or GRMZM2G049185 or AC203253.4_FGP001 or GRMZM2G049185 or GRMZM2G060027 or GRMZM2G049185 or GRMZM2G051288 or GRMZM2G049185 or GRMZM2G416491 or GRMZM2G049185 or GRMZM2G042897 or GRMZM2G049185 or GRMZM2G173035 or GRMZM2G049185 or GRMZM2G132468 or GRMZM2G049185 or GRMZM2G319357 or GRMZM2G049185 or AC194264.3_FGP006 or GRMZM2G049185 or GRMZM2G449163 or GRMZM2G049185 or GRMZM2G449177 or GRMZM2G049185 or GRMZM2G146819 or GRMZM2G049185 or GRMZM2G003640 or GRMZM2G126765 or GRMZM2G031094 or GRMZM2G126765 or GRMZM2G139892 or GRMZM2G126765 or GRMZM2G010775 or GRMZM2G126765 or AC203253.4_FGP001 or GRMZM2G126765 or GRMZM2G060027 or GRMZM2G126765 or GRMZM2G051288 or GRMZM2G126765 or GRMZM2G416491 or GRMZM2G126765 or GRMZM2G042897 or GRMZM2G126765 or GRMZM2G173035 or GRMZM2G126765 or GRMZM2G132468 or GRMZM2G126765 or GRMZM2G319357 or GRMZM2G126765 or AC194264.3_FGP006 or GRMZM2G126765 or GRMZM2G449163 or GRMZM2G126765 or GRMZM2G449177 or GRMZM2G126765 or GRMZM2G146819 or GRMZM2G126765 or GRMZM2G003640 or GRMZM2G031094 or GRMZM2G139892 or GRMZM2G031094 or GRMZM2G010775 or GRMZM2G031094 or AC203253.4_FGP001 or GRMZM2G031094 or GRMZM2G060027 or GRMZM2G031094 or GRMZM2G051288 or GRMZM2G031094 or GRMZM2G416491 or GRMZM2G031094 or GRMZM2G042897 or GRMZM2G031094 or GRMZM2G173035 or GRMZM2G031094 or GRMZM2G132468 or GRMZM2G031094 or GRMZM2G319357 or GRMZM2G031094 or AC194264.3_FGP006 or GRMZM2G031094 or GRMZM2G449163 or GRMZM2G031094 or GRMZM2G449177 or GRMZM2G031094 or GRMZM2G146819 or GRMZM2G031094 or GRMZM2G003640 or GRMZM2G139892 or GRMZM2G010775 or GRMZM2G139892 or AC203253.4_FGP001 or GRMZM2G139892 or GRMZM2G060027 or GRMZM2G139892 or GRMZM2G051288 or GRMZM2G139892 or GRMZM2G416491 or GRMZM2G139892 or GRMZM2G042897 or GRMZM2G139892 or GRMZM2G173035 or GRMZM2G139892 or GRMZM2G132468 or GRMZM2G139892 or GRMZM2G319357 or GRMZM2G139892 or AC194264.3_FGP006 or GRMZM2G139892 or GRMZM2G449163 or GRMZM2G139892 or GRMZM2G449177 or GRMZM2G139892 or GRMZM2G146819 or GRMZM2G139892 or GRMZM2G003640 or GRMZM2G010775 or AC203253.4_FGP001 or GRMZM2G010775 or GRMZM2G060027 or GRMZM2G010775 or GRMZM2G051288 or GRMZM2G010775 or GRMZM2G416491 or GRMZM2G010775 or GRMZM2G042897 or GRMZM2G010775 or GRMZM2G173035 or GRMZM2G010775 or GRMZM2G132468 or GRMZM2G010775 or GRMZM2G319357 or GRMZM2G010775 or AC194264.3_FGP006 or GRMZM2G010775 or GRMZM2G449163 or GRMZM2G010775 or GRMZM2G449177 or GRMZM2G010775 or GRMZM2G146819 or GRMZM2G010775 or GRMZM2G003640 or AC203253.4_FGP001 or GRMZM2G060027 or AC203253.4_FGP001 or GRMZM2G051288 or AC203253.4_FGP001 or GRMZM2G416491 or AC203253.4_FGP001 or GRMZM2G042897 or AC203253.4_FGP001 or GRMZM2G173035 or AC203253.4_FGP001 or GRMZM2G132468 or AC203253.4_FGP001 or GRMZM2G319357 or AC203253.4_FGP001 or AC194264.3_FGP006 or AC203253.4_FGP001 or GRMZM2G449163 or AC203253.4_FGP001 or GRMZM2G449177 or AC203253.4_FGP001 or GRMZM2G146819 or AC203253.4_FGP001 or GRMZM2G003640 or GRMZM2G060027 or GRMZM2G051288 or GRMZM2G060027 or GRMZM2G416491 or GRMZM2G060027 or GRMZM2G042897 or GRMZM2G060027 or GRMZM2G173035 or GRMZM2G060027 or GRMZM2G132468 or GRMZM2G060027 or GRMZM2G319357 or GRMZM2G060027 or AC194264.3_FGP006 or GRMZM2G060027 or GRMZM2G449163 or GRMZM2G060027 or GRMZM2G449177 or GRMZM2G060027 or GRMZM2G146819 or GRMZM2G060027 or GRMZM2G003640 or GRMZM2G051288 or GRMZM2G416491 or GRMZM2G051288 or GRMZM2G042897 or GRMZM2G051288 or GRMZM2G173035 or GRMZM2G051288 or GRMZM2G132468 or GRMZM2G051288 or GRMZM2G319357 or GRMZM2G051288 or AC194264.3_FGP006 or GRMZM2G051288 or GRMZM2G449163 or GRMZM2G051288 or GRMZM2G449177 or GRMZM2G051288 or GRMZM2G146819 or GRMZM2G051288 or GRMZM2G003640 or GRMZM2G416491 or GRMZM2G042897 or GRMZM2G416491 or GRMZM2G173035 or GRMZM2G416491 or GRMZM2G132468 or GRMZM2G416491 or GRMZM2G319357 or GRMZM2G416491 or AC194264.3_FGP006 or GRMZM2G416491 or GRMZM2G449163 or GRMZM2G416491 or GRMZM2G449177 or GRMZM2G416491 or GRMZM2G146819 or GRMZM2G416491 or GRMZM2G003640 or GRMZM2G042897 or GRMZM2G173035 or GRMZM2G042897 or GRMZM2G132468 or GRMZM2G042897 or GRMZM2G319357 or GRMZM2G042897 or AC194264.3_FGP006 or GRMZM2G042897 or GRMZM2G449163 or GRMZM2G042897 or GRMZM2G449177 or GRMZM2G042897 or GRMZM2G146819 or GRMZM2G042897 or GRMZM2G003640 or GRMZM2G173035 or GRMZM2G132468 or GRMZM2G173035 or GRMZM2G319357 or GRMZM2G173035 or AC194264.3_FGP006 or GRMZM2G173035 or GRMZM2G449163 or GRMZM2G173035 or GRMZM2G449177 or GRMZM2G173035 or GRMZM2G146819 or GRMZM2G173035 or GRMZM2G003640 or GRMZM2G132468 or GRMZM2G319357 or GRMZM2G132468 or AC194264.3_FGP006 or GRMZM2G132468 or GRMZM2G449163 or GRMZM2G132468 or GRMZM2G449177 or GRMZM2G132468 or GRMZM2G146819 or GRMZM2G132468 or GRMZM2G003640 or GRMZM2G319357 or AC194264.3_FGP006 or GRMZM2G319357 or GRMZM2G449163 or GRMZM2G319357 or GRMZM2G449177 or GRMZM2G319357 or GRMZM2G146819 or GRMZM2G319357 or GRMZM2G003640 or AC194264.3_FGP006 or GRMZM2G449163 or AC194264.3_FGP006 or GRMZM2G449177 or AC194264.3_FGP006 or GRMZM2G146819 or AC194264.3_FGP006 or GRMZM2G003640 or GRMZM2G449163 or GRMZM2G449177 or GRMZM2G449163 or GRMZM2G146819 or GRMZM2G449163 or GRMZM2G003640 or GRMZM2G449177 or GRMZM2G146819 or GRMZM2G449177 or GRMZM2G003640 or GRMZM2G146819 or GRMZM2G003640